Metabolic pathways - Butyricimonas faecihominis (part 2 of 5)
KEGG pathway bfh01100
Organism: Butyricimonas faecihominis (Prokaryotes > Bacteria > Bacteroidota > Butyricimonas)
Genes are placed on KEGG's reference pathway by orthology. The organism may not use every step.

[Coenzyme A biosynthesis, pantothenate => CoA (module M00120, complete in this genome)]
Step 5: Dephospho-CoA <=> CoA. ATP + Dephospho-CoA <=> ADP + CoA (R00130, EC 2.7.1.24). Catalysed by dephospho-CoA kinase: F1611_01305.

[Biotin biosynthesis, pimeloyl-ACP/CoA => biotin (module M00123, complete in this genome)]
Step 1: Pimeloyl-[acyl-carrier protein] <=> 8-Amino-7-oxononanoate. Pimeloyl-[acyl-carrier protein] + L-Alanine <=> 8-Amino-7-oxononanoate + Acyl-carrier protein + CO2 (R10124, EC 2.3.1.47). Catalysed by 8-amino-7-oxononanoate synthase: F1611_07335.
Step 2: New starting compound: Pimeloyl-CoA <=> 8-Amino-7-oxononanoate. Pimeloyl-CoA + L-Alanine <=> 8-Amino-7-oxononanoate + CoA + CO2 (R03210, EC 2.3.1.47). Catalysed by 8-amino-7-oxononanoate synthase: F1611_07335.
Step 3: 8-Amino-7-oxononanoate <=> 7,8-Diaminononanoate. S-Adenosyl-L-methionine + 8-Amino-7-oxononanoate <=> S-Adenosyl-4-methylthio-2-oxobutanoate + 7,8-Diaminononanoate (R03231, EC 2.6.1.62). Catalysed by adenosylmethionine---8-amino-7-oxononanoate aminotransferase: bioA (F1611_07340).
Step 4: 7,8-Diaminononanoate <=> Dethiobiotin. ATP + 7,8-Diaminononanoate + CO2 <=> ADP + Orthophosphate + Dethiobiotin (R03182, EC 6.3.3.3). Catalysed by dethiobiotin synthetase: bioD (F1611_07320).
Step 5: Dethiobiotin <=> Biotin. Dethiobiotin + Sulfur donor + 2 S-Adenosyl-L-methionine + 2 e- + 2 H+ <=> Biotin + 2 L-Methionine + 2 5'-Deoxyadenosine (R01078, EC 2.8.1.6). Catalysed by biotin synthase: bioB (F1611_07345), hydE (F1611_10660).

[UDP-ManNAc3NAcA biosynthesis, UDP-GlcNAc => UDP-ManNAc3NAcA (module M01035, complete in this genome)]
Step 1: UDP-N-acetyl-alpha-D-glucosamine <=> UDP-N-acetyl-2-amino-2-deoxy-D-glucuronate. UDP-N-acetyl-alpha-D-glucosamine + 2 NAD+ + H2O <=> UDP-N-acetyl-2-amino-2-deoxy-D-glucuronate + 2 NADH + 2 H+ (R00421, EC 1.1.1.136). Catalysed by UDP-N-acetyl-D-glucosamine/UDP-N-acetyl-D-galactosamine dehydrogenase: F1611_03140, F1611_08240, F1611_13335.
Step 2: UDP-N-acetyl-2-amino-2-deoxy-D-glucuronate <=> UDP-2-acetamido-2-deoxy-alpha-D-ribo-hex-3-uluronate. UDP-N-acetyl-2-amino-2-deoxy-D-glucuronate + NAD+ <=> UDP-2-acetamido-2-deoxy-alpha-D-ribo-hex-3-uluronate + NADH + H+ (R10140, EC 1.1.1.335). Catalysed by UDP-N-acetyl-2-amino-2-deoxyglucuronate dehydrogenase: F1611_03130.
Step 3: UDP-2-acetamido-2-deoxy-alpha-D-ribo-hex-3-uluronate <=> UDP-2-acetamido-3-amino-2,3-dideoxy-alpha-D-glucuronate. UDP-2-acetamido-2-deoxy-alpha-D-ribo-hex-3-uluronate + L-Glutamate <=> UDP-2-acetamido-3-amino-2,3-dideoxy-alpha-D-glucuronate + 2-Oxoglutarate (R10141, EC 2.6.1.98). Catalysed by UDP-2-acetamido-2-deoxy-ribo-hexuluronate aminotransferase: F1611_14840.
Step 4: UDP-2-acetamido-3-amino-2,3-dideoxy-alpha-D-glucuronate <=> UDP-2,3-diacetamido-2,3-dideoxy-alpha-D-glucuronate. Acetyl-CoA + UDP-2-acetamido-3-amino-2,3-dideoxy-alpha-D-glucuronate <=> CoA + UDP-2,3-diacetamido-2,3-dideoxy-alpha-D-glucuronate (R10100, EC 2.3.1.201). Catalysed by UDP-2-acetamido-3-amino-2,3-dideoxy-glucuronate N-acetyltransferase: F1611_14835.
Step 5: UDP-2,3-diacetamido-2,3-dideoxy-alpha-D-glucuronate <=> UDP-2,3-diacetamido-2,3-dideoxy-alpha-D-mannuronate (R09600, EC 5.1.3.23). Catalysed by UDP-GlcNAc3NAcA epimerase: F1611_14865.

[CMP-KDO biosynthesis, ribulose-5P => CMP-KDO (module M00063, complete in this genome)]
Step 1: D-Ribulose 5-phosphate <=> D-Arabinose 5-phosphate. D-Arabinose 5-phosphate <=> D-Ribulose 5-phosphate (R01530, EC 5.3.1.13). Catalysed by arabinose-5-phosphate isomerase: F1611_10710.
Step 2: D-Arabinose 5-phosphate <=> 3-Deoxy-D-manno-octulosonate 8-phosphate. 3-Deoxy-D-manno-octulosonate 8-phosphate + Orthophosphate <=> Phosphoenolpyruvate + D-Arabinose 5-phosphate + H2O (R03254, EC 2.5.1.55). Catalysed by 2-dehydro-3-deoxyphosphooctonate aldolase (KDO 8-P synthase): kdsA (F1611_11870).
Step 3: 3-Deoxy-D-manno-octulosonate 8-phosphate <=> 3-Deoxy-D-manno-octulosonate. 3-Deoxy-D-manno-octulosonate 8-phosphate + H2O <=> 3-Deoxy-D-manno-octulosonate + Orthophosphate (R03350, EC 3.1.3.45). Catalysed by 3-deoxy-D-manno-octulosonate 8-phosphate phosphatase (KDO 8-P phosphatase): F1611_06805.
Step 4: 3-Deoxy-D-manno-octulosonate <=> CMP-3-deoxy-D-manno-octulosonate. CTP + 3-Deoxy-D-manno-octulosonate <=> Diphosphate + CMP-3-deoxy-D-manno-octulosonate (R03351, EC 2.7.7.38). Catalysed by 3-deoxy-manno-octulosonate cytidylyltransferase (CMP-KDO synthetase): kdsB (F1611_14920).

[C1-unit interconversion, prokaryotes (module M00140, complete in this genome)]
Step 1: Tetrahydrofolate <=> 5,10-Methylenetetrahydrofolate. 5,10-Methylenetetrahydrofolate + Glycine + H2O <=> Tetrahydrofolate + L-Serine (R00945, EC 2.1.2.1). Catalysed by glycine hydroxymethyltransferase: F1611_05180.
Step 2: 5,10-Methylenetetrahydrofolate <=> 5,10-Methenyltetrahydrofolate. 5,10-Methylenetetrahydrofolate + NADP+ <=> 5,10-Methenyltetrahydrofolate + NADPH (R01220, EC 1.5.1.5). Catalysed by methylenetetrahydrofolate dehydrogenase (NADP+) / methenyltetrahydrofolate cyclohydrolase: folD (F1611_01400).
Step 3: 5,10-Methenyltetrahydrofolate <=> 10-Formyltetrahydrofolate. 5,10-Methenyltetrahydrofolate + H2O <=> 10-Formyltetrahydrofolate + H+ (R01655, EC 3.5.4.9). Catalysed by methylenetetrahydrofolate dehydrogenase (NADP+) / methenyltetrahydrofolate cyclohydrolase: folD.
Step 4: 10-Formyltetrahydrofolate <=> Tetrahydrofolate. Tetrahydrofolate + Formate + ATP <=> ADP + Orthophosphate + 10-Formyltetrahydrofolate (R00943, EC 6.3.4.3). Catalysed by formate--tetrahydrofolate ligase: F1611_06385.

[Histidine degradation, histidine => N-formiminoglutamate => glutamate (module M00045, complete in this genome)]
Step 1: L-Histidine <=> Urocanate. L-Histidine <=> Urocanate + Ammonia (R01168, EC 4.3.1.3). Catalysed by histidine ammonia-lyase: hutH (F1611_19010).
Step 2: Urocanate <=> 4-Imidazolone-5-propanoate. 4-Imidazolone-5-propanoate <=> Urocanate + H2O (R02914, EC 4.2.1.49). Catalysed by urocanate hydratase: F1611_02695.
Step 3: 4-Imidazolone-5-propanoate <=> N-Formimino-L-glutamate. 4-Imidazolone-5-propanoate + H2O <=> N-Formimino-L-glutamate (R02288, EC 3.5.2.7). Catalysed by imidazolonepropionase: F1611_06615.
Step 4: N-Formimino-L-glutamate <=> N-Formyl-L-glutamate. Reaction R02286. No gene is listed for this step.
Step 5: N-Formyl-L-glutamate <=> L-Glutamate. Reaction R00525. No gene is listed for this step.
* Alternative to steps 4-5: N-Formimino-L-glutamate <=> L-Glutamate. 5-Formiminotetrahydrofolate + L-Glutamate <=> Tetrahydrofolate + N-Formimino-L-glutamate (R02287, EC 2.1.2.5). Catalysed by glutamate formiminotransferase / formiminotetrahydrofolate cyclodeaminase: ftcD (F1611_06610).

[Glycine cleavage system (module M00621, complete in this genome)]
Step 1: Glycine + Lipoylprotein <=> [Protein]-S8-aminomethyldihydrolipoyllysine + CO2 (R03425, EC 1.4.4.2). Catalysed by glycine cleavage system P protein (glycine dehydrogenase): gcvP (F1611_13765).
Step 2: [Protein]-S8-aminomethyldihydrolipoyllysine + Tetrahydrofolate <=> Dihydrolipoylprotein + 5,10-Methylenetetrahydrofolate + Ammonia (R04125, EC 2.1.2.10). Catalysed by glycine cleavage system T protein (aminomethyltransferase): gcvT (F1611_11455).
Step 3: Dihydrolipoylprotein <=> Lipoylprotein. Dihydrolipoylprotein + NAD+ <=> Lipoylprotein + NADH + H+ (R03815, EC 1.8.1.4). Catalysed by dihydrolipoyl dehydrogenase: lpdA (F1611_11905).
Step 4: From the substrate of step 2: Glycine + Tetrahydrofolate <=> Ammonia + 5,10-Methylenetetrahydrofolate. Glycine + Tetrahydrofolate + NAD+ <=> 5,10-Methylenetetrahydrofolate + Ammonia + CO2 + NADH + H+ (R01221, EC 1.4.1.27). Catalysed by glycine cleavage system P protein (glycine dehydrogenase): gcvP; dihydrolipoyl dehydrogenase: lpdA; glycine cleavage system T protein (aminomethyltransferase): gcvT; glycine cleavage system H protein: gcvH (F1611_04010), F1611_07590.

[Pyruvate oxidation, pyruvate => acetyl-CoA (module M00307, complete in this genome)]
Step 1: Pyruvate + Thiamin diphosphate => 2-(alpha-Hydroxyethyl)thiamine diphosphate. Reaction R00014. No gene is listed for this step.
Step 2: 2-(alpha-Hydroxyethyl)thiamine diphosphate + Enzyme N6-(lipoyl)lysine => [Dihydrolipoyllysine-residue acetyltransferase] S-acetyldihydrolipoyllysine + Thiamin diphosphate. Reaction R03270. No gene is listed for this step.
Step 3: [Dihydrolipoyllysine-residue acetyltransferase] S-acetyldihydrolipoyllysine => Acetyl-CoA + Enzyme N6-(dihydrolipoyl)lysine. Reaction R02569. No gene is listed for this step.
* Alternative to steps 1-3: Pyruvate <=> Acetyl-CoA. Pyruvate + CoA + NAD+ <=> Acetyl-CoA + CO2 + NADH + H+ (R00209, EC 1.2.1.104). Catalysed by dihydrolipoyl dehydrogenase: lpdA. Alternatively: 2 Reduced ferredoxin + Acetyl-CoA + CO2 + 2 H+ <=> 2 Oxidized ferredoxin + Pyruvate + CoA (R01196, EC 1.2.7.1, 1.2.7.11). Catalysed by 2-oxoglutarate/2-oxoacid ferredoxin oxidoreductase subunit alpha: F1611_00025, F1611_00670; 2-oxoglutarate/2-oxoacid ferredoxin oxidoreductase subunit beta: F1611_00030, F1611_00665; pyruvate-ferredoxin/flavodoxin oxidoreductase: nifJ (F1611_10990). Alternatively: Pyruvate + CoA + Oxidized flavodoxin <=> Acetyl-CoA + CO2 + Reduced flavodoxin (R10866, EC 1.2.8.1). Catalysed by pyruvate-ferredoxin/flavodoxin oxidoreductase: nifJ.
Step 4: Enzyme N6-(dihydrolipoyl)lysine <=> Enzyme N6-(lipoyl)lysine. Enzyme N6-(dihydrolipoyl)lysine + NAD+ <=> Enzyme N6-(lipoyl)lysine + NADH + H+ (R07618, EC 1.8.1.4). Catalysed by dihydrolipoyl dehydrogenase: lpdA.

[dTDP-L-Rha biosynthesis, Glc-1P => dTDP-L-Rha (module M00793, complete in this genome)]
Step 1: D-Glucose 1-phosphate <=> dTDP-glucose. dTTP + D-Glucose 1-phosphate <=> Diphosphate + dTDP-glucose (R02328, EC 2.7.7.24). Catalysed by glucose-1-phosphate thymidylyltransferase: rfbA (F1611_03145).
Step 2: dTDP-glucose <=> dTDP-4-oxo-6-deoxy-D-glucose. dTDP-glucose <=> dTDP-4-oxo-6-deoxy-D-glucose + H2O (R06513, EC 4.2.1.46). Catalysed by dTDP-glucose 4,6-dehydratase: rfbB (F1611_03155).
Step 3: dTDP-4-oxo-6-deoxy-D-glucose <=> dTDP-4-dehydro-beta-L-rhamnose (R06514, EC 5.1.3.13). Catalysed by dTDP-4-dehydrorhamnose 3,5-epimerase: rfbC (F1611_03160).
Step 4: dTDP-4-dehydro-beta-L-rhamnose <=> dTDP-L-rhamnose. dTDP-L-rhamnose + NADP+ <=> dTDP-4-dehydro-beta-L-rhamnose + NADPH + H+ (R02777, EC 1.1.1.133). Catalysed by dTDP-4-dehydrorhamnose reductase: rfbD (F1611_03170).

[Lipoic acid biosynthesis, plants and bacteria, octanoyl-ACP => dihydrolipoyl-E2/H (module M00881, complete in this genome)]
Step 1: Octanoyl-[acp] <=> [Lipoyl-carrier protein E2]-N6-octanoyl-L-lysine. Octanoyl-[acp] + Lipoyl-carrier protein E2 <=> [Lipoyl-carrier protein E2]-N6-octanoyl-L-lysine + Acyl-carrier protein (R12427, EC 2.3.1.181). Catalysed by lipoyl(octanoyl) transferase: lipB (F1611_06215).
Step 2: [Lipoyl-carrier protein E2]-N6-octanoyl-L-lysine <=> Enzyme N6-(dihydrolipoyl)lysine. [Lipoyl-carrier protein E2]-N6-octanoyl-L-lysine + [Fe-S] cluster scaffold protein carrying a [4Fe-4S]2+ cluster + 2 S-Adenosyl-L-methionine + 2 Reduced [2Fe-2S] ferredoxin + 8 H+ <=> Enzyme N6-(dihydrolipoyl)lysine + [Fe-S] cluster scaffold protein + 2 Hydrogen sulfide + 4 Fe2+ + 2 L-Methionine + 2 5'-Deoxyadenosine + 2 Oxidized [2Fe-2S] ferredoxin (R12423, EC 2.8.1.8). Catalysed by lipoyl synthase: lipA (F1611_06210).
Step 3: From the substrate of step 1: Octanoyl-[acp] <=> [Glycine cleavage system H]-N6-octanoyl-L-lysine. Octanoyl-[acp] + Glycine cleavage system H <=> [Glycine cleavage system H]-N6-octanoyl-L-lysine + Acyl-carrier protein (R12428, EC 2.3.1.181). Catalysed by lipoyl(octanoyl) transferase: lipB.
Step 4: [Glycine cleavage system H]-N6-octanoyl-L-lysine <=> Dihydrolipoylprotein. [Glycine cleavage system H]-N6-octanoyl-L-lysine + [Fe-S] cluster scaffold protein carrying a [4Fe-4S]2+ cluster + 2 S-Adenosyl-L-methionine + 2 Reduced [2Fe-2S] ferredoxin + 8 H+ <=> Dihydrolipoylprotein + [Fe-S] cluster scaffold protein + 2 Hydrogen sulfide + 4 Fe2+ + 2 L-Methionine + 2 5'-Deoxyadenosine + 2 Oxidized [2Fe-2S] ferredoxin (R12424, EC 2.8.1.8). Catalysed by lipoyl synthase: lipA.

[UDP-L-FucNAc biosynthesis, UDP-GlcNAc => UDP-L-FucNAc (module M00923, complete in this genome)]
Step 1: UDP-N-acetyl-alpha-D-glucosamine <=> UDP-2-acetamido-2,6-dideoxy-beta-L-arabino-hexos-4-ulose. UDP-N-acetyl-alpha-D-glucosamine <=> UDP-2-acetamido-2,6-dideoxy-beta-L-arabino-hexos-4-ulose + H2O (R09697, EC 4.2.1.115). Catalysed by UDP-N-acetylglucosamine 4,6-dehydratase: F1611_15575, F1611_19165.
Step 2: UDP-2-acetamido-2,6-dideoxy-beta-L-arabino-hexos-4-ulose <=> UDP-2-acetamido-2,6-dideoxy-beta-L-lyxo-4-hexulose (R12553, EC 1.1.1.367). Catalysed by UDP-2-acetamido-2,6-beta-L-arabino-hexul-4-ose reductase: F1611_15565.
Step 3: UDP-2-acetamido-2,6-dideoxy-beta-L-lyxo-4-hexulose <=> UDP-2-acetamido-2,6-dideoxy-beta-L-talose. UDP-2-acetamido-2,6-dideoxy-beta-L-lyxo-4-hexulose + NADPH + H+ <=> UDP-2-acetamido-2,6-dideoxy-beta-L-talose + NADP+ (R12552, EC 1.1.1.367). Catalysed by UDP-2-acetamido-2,6-beta-L-arabino-hexul-4-ose reductase: F1611_15565.
Step 4: UDP-2-acetamido-2,6-dideoxy-beta-L-talose <=> UDP-N-acetyl-beta-L-fucosamine (R10676, EC 5.1.3.28). Catalysed by UDP-N-acetyl-L-fucosamine synthase: F1611_15570.

[Thiamine salvage pathway, HMP/HET => TMP (module M00899, complete in this genome)]
Step 1: 5-(2-Hydroxyethyl)-4-methylthiazole <=> 4-Methyl-5-(2-phosphooxyethyl)thiazole. ATP + 5-(2-Hydroxyethyl)-4-methylthiazole <=> ADP + 4-Methyl-5-(2-phosphooxyethyl)thiazole (R04448, EC 2.7.1.50). Catalysed by hydroxyethylthiazole kinase: thiM (F1611_06420).
Step 2: New starting compound: 4-Amino-5-hydroxymethyl-2-methylpyrimidine <=> 4-Amino-2-methyl-5-(phosphooxymethyl)pyrimidine. ATP + 4-Amino-5-hydroxymethyl-2-methylpyrimidine <=> ADP + 4-Amino-2-methyl-5-(phosphooxymethyl)pyrimidine (R03471, EC 2.7.1.49). Catalysed by hydroxymethylpyrimidine/phosphomethylpyrimidine kinase: thiD (F1611_06750).
Step 3: 4-Amino-2-methyl-5-(phosphooxymethyl)pyrimidine <=> 4-Amino-5-hydroxymethyl-2-methylpyrimidine diphosphate. ATP + 4-Amino-2-methyl-5-(phosphooxymethyl)pyrimidine <=> ADP + 4-Amino-5-hydroxymethyl-2-methylpyrimidine diphosphate (R04509, EC 2.7.4.7). Catalysed by hydroxymethylpyrimidine/phosphomethylpyrimidine kinase: thiD.
Step 4: 4-Amino-5-hydroxymethyl-2-methylpyrimidine diphosphate + 4-Methyl-5-(2-phosphooxyethyl)thiazole <=> Thiamin monophosphate. 4-Amino-5-hydroxymethyl-2-methylpyrimidine diphosphate + 4-Methyl-5-(2-phosphooxyethyl)thiazole <=> Diphosphate + Thiamin monophosphate (R03223, EC 2.5.1.3). Catalysed by thiamine-phosphate pyrophosphorylase: thiE (F1611_06425).

[UDP-GalNAcA biosynthesis, UDP-GlcNAc => UDP-GalNAcA (module M01036, complete in this genome)]
Step 1: UDP-N-acetyl-alpha-D-glucosamine <=> UDP-N-acetyl-2-amino-2-deoxy-D-glucuronate. Reaction R00421 (F1611_03140, F1611_08240, F1611_13335), as in step 1 of module M01035.
Step 2: UDP-N-acetyl-2-amino-2-deoxy-D-glucuronate <=> UDP-N-acetyl-D-galactosaminuronic acid (R08706, EC 5.1.3.45). Catalysed by UDP-N-acetylglucosamine/UDP-N-acetyl-alpha-D-glucosaminouronate 4-epimerase: F1611_13340.
Step 3: From the substrate of step 1: UDP-N-acetyl-alpha-D-glucosamine <=> UDP-N-acetyl-D-galactosamine (R00418, EC 5.1.3.7). Catalysed by UDP-N-acetylglucosamine/UDP-N-acetyl-alpha-D-glucosaminouronate 4-epimerase: F1611_13340.
Step 4: UDP-N-acetyl-D-galactosamine <=> UDP-N-acetyl-D-galactosaminuronic acid. UDP-N-acetyl-D-galactosamine + 2 NAD+ + H2O <=> UDP-N-acetyl-D-galactosaminuronic acid + 2 NADH + 2 H+ (R06894, EC 1.1.1.-). Catalysed by UDP-N-acetyl-D-glucosamine/UDP-N-acetyl-D-galactosamine dehydrogenase: F1611_03140, F1611_08240, F1611_13335.

[Serine biosynthesis, glycerate-3P => serine (module M00020, complete in this genome)]
Step 1: 3-Phospho-D-glycerate <=> 3-Phosphonooxypyruvate. 3-Phospho-D-glycerate + NAD+ <=> 3-Phosphonooxypyruvate + NADH + H+ (R01513, EC 1.1.1.95). Catalysed by D-3-phosphoglycerate dehydrogenase / 2-oxoglutarate reductase: F1611_11445.
Step 2: 3-Phosphonooxypyruvate <=> O-Phospho-L-serine. O-Phospho-L-serine + 2-Oxoglutarate <=> 3-Phosphonooxypyruvate + L-Glutamate (R04173, EC 2.6.1.52). Catalysed by phosphoserine aminotransferase: serC (F1611_11450).
Step 3: O-Phospho-L-serine <=> L-Serine. O-Phospho-L-serine + H2O <=> L-Serine + Orthophosphate (R00582, EC 3.1.3.3). Catalysed by phosphoserine phosphatase: F1611_18850.

[Phosphatidylethanolamine (PE) biosynthesis, PA => PS => PE (module M00093, complete in this genome)]
Step 1: Phosphatidate <=> CDP-diacylglycerol. CTP + Phosphatidate <=> Diphosphate + CDP-diacylglycerol (R01799, EC 2.7.7.41). Catalysed by phosphatidate cytidylyltransferase: F1611_08460.
Step 2: CDP-diacylglycerol <=> Phosphatidylserine. CDP-diacylglycerol + L-Serine <=> CMP + Phosphatidylserine (R01800, EC 2.7.8.8). Catalysed by CDP-diacylglycerol---serine O-phosphatidyltransferase: pssA (F1611_12065).
Step 3: Phosphatidylserine <=> Phosphatidylethanolamine. Phosphatidylserine <=> Phosphatidylethanolamine + CO2 (R02055, EC 4.1.1.65). Catalysed by phosphatidylserine decarboxylase: F1611_08465.

[Arginine biosynthesis, ornithine => arginine (module M00844, complete in this genome)]
Step 1: Carbamoyl phosphate + L-Ornithine <=> L-Citrulline. Carbamoyl phosphate + L-Ornithine <=> Orthophosphate + L-Citrulline (R01398, EC 2.1.3.3). Catalysed by ornithine carbamoyltransferase: F1611_11470.
Step 2: L-Citrulline + L-Aspartate <=> N-(L-Arginino)succinate. ATP + L-Citrulline + L-Aspartate <=> AMP + Diphosphate + N-(L-Arginino)succinate (R01954, EC 6.3.4.5). Catalysed by argininosuccinate synthase: F1611_18025.
Step 3: N-(L-Arginino)succinate <=> L-Arginine + Fumarate. N-(L-Arginino)succinate <=> Fumarate + L-Arginine (R01086, EC 4.3.2.1). Catalysed by argininosuccinate lyase: argH (F1611_18050).

[GDP-Man biosynthesis, Fru-6P => GDP-Man (module M01000, complete in this genome)]
Step 1: D-Fructose 6-phosphate <=> D-Mannose 6-phosphate. D-Mannose 6-phosphate <=> D-Fructose 6-phosphate (R00772, EC 5.3.1.8). Catalysed by mannose-6-phosphate isomerase: F1611_11860.
Step 2: D-Mannose 6-phosphate <=> D-Mannose 1-phosphate (R01818, EC 5.4.2.8). Catalysed by phosphomannomutase: glmM (F1611_04015).
Step 3: D-Mannose 1-phosphate <=> GDP-mannose. GTP + D-Mannose 1-phosphate <=> Diphosphate + GDP-mannose (R00885, EC 2.7.7.13). Catalysed by mannose-1-phosphate guanylyltransferase: F1611_13850.

[Phosphate acetyltransferase-acetate kinase pathway, acetyl-CoA => acetate (module M00579, complete in this genome)]
Step 1: Acetyl-CoA <=> Acetyl phosphate. Acetyl-CoA + Orthophosphate <=> CoA + Acetyl phosphate (R00230, EC 2.3.1.8). Catalysed by phosphate acetyltransferase: pta (F1611_07250).
Step 2: Acetyl phosphate <=> Acetate. ATP + Acetate <=> ADP + Acetyl phosphate (R00315, EC 2.7.2.1). Catalysed by acetate kinase: F1611_07255.

[CAM (Crassulacean acid metabolism), light (module M00169, complete in this genome)]
Step 1: (S)-Malate <=> Pyruvate + CO2. (S)-Malate + NADP+ <=> Pyruvate + CO2 + NADPH + H+ (R00216, EC 1.1.1.40). Catalysed by malate dehydrogenase (oxaloacetate-decarboxylating)(NADP+): F1611_18525.
Step 2: Pyruvate <=> Phosphoenolpyruvate. ATP + Pyruvate + Orthophosphate <=> AMP + Phosphoenolpyruvate + Diphosphate (R00206, EC 2.7.9.1). Catalysed by pyruvate, orthophosphate dikinase: F1611_01375.

[UDP-GlcA/GalA biosynthesis, UDP-Glc => UDP-GlcA => UDP-GalA (module M00999, complete in this genome)]
Step 1: UDP-glucose <=> UDP-glucuronate. UDP-glucose + H2O + 2 NAD+ <=> UDP-glucuronate + 2 NADH + 2 H+ (R00286, EC 1.1.1.22). Catalysed by UDPglucose 6-dehydrogenase: F1611_02240, F1611_15635, F1611_19225.
Step 2: UDP-glucuronate <=> UDP-D-galacturonate (R01385, EC 5.1.3.6). Catalysed by UDP-glucuronate 4-epimerase: F1611_02525.

[UDP-ManNAcA biosynthesis, UDP-GlcNAc => UDP-ManNAcA (module M01014, complete in this genome)]
Step 1: UDP-N-acetyl-alpha-D-glucosamine <=> UDP-N-acetyl-D-mannosamine (R00420, EC 5.1.3.14). Catalysed by UDP-N-acetylglucosamine 2-epimerase (non-hydrolysing): F1611_00705, F1611_02895.
Step 2: UDP-N-acetyl-D-mannosamine <=> UDP-N-acetyl-D-mannosaminouronate. UDP-N-acetyl-D-mannosamine + 2 NAD+ + H2O <=> UDP-N-acetyl-D-mannosaminouronate + 2 NADH + 2 H+ (R03317, EC 1.1.1.336). Catalysed by UDP-N-acetyl-D-mannosaminuronic acid dehydrogenase: wecC (F1611_00700), wecC (F1611_02890).

[De novo purine biosynthesis, PRPP + glutamine => IMP (module M00048, partly present)]
Step 1: 5-Phospho-alpha-D-ribose 1-diphosphate + L-Glutamine <=> 5-Phosphoribosylamine. 5-Phosphoribosylamine + Diphosphate + L-Glutamate <=> L-Glutamine + 5-Phospho-alpha-D-ribose 1-diphosphate + H2O (R01072, EC 2.4.2.14). Catalysed by amidophosphoribosyltransferase: F1611_03635, F1611_12420.
Step 2: 5-Phosphoribosylamine <=> 5'-Phosphoribosylglycinamide. ATP + 5-Phosphoribosylamine + Glycine <=> ADP + Orthophosphate + 5'-Phosphoribosylglycinamide (R04144, EC 6.3.4.13). Catalysed by phosphoribosylamine---glycine ligase: purD (F1611_00525).
Step 3: 5'-Phosphoribosylglycinamide <=> 5'-Phosphoribosyl-N-formylglycinamide. 10-Formyltetrahydrofolate + 5'-Phosphoribosylglycinamide <=> Tetrahydrofolate + 5'-Phosphoribosyl-N-formylglycinamide (R04325, EC 2.1.2.2). Catalysed by phosphoribosylglycinamide formyltransferase 1: purN (F1611_16885).
Step 4: 5'-Phosphoribosyl-N-formylglycinamide <=> 2-(Formamido)-N1-(5'-phosphoribosyl)acetamidine. ATP + 5'-Phosphoribosyl-N-formylglycinamide + L-Glutamine + H2O <=> ADP + Orthophosphate + 2-(Formamido)-N1-(5'-phosphoribosyl)acetamidine + L-Glutamate (R04463, EC 6.3.5.3). Catalysed by phosphoribosylformylglycinamidine synthase: purL (F1611_06865).
Step 5: 2-(Formamido)-N1-(5'-phosphoribosyl)acetamidine <=> Aminoimidazole ribotide. ATP + 2-(Formamido)-N1-(5'-phosphoribosyl)acetamidine <=> ADP + Orthophosphate + Aminoimidazole ribotide (R04208, EC 6.3.3.1). Catalysed by phosphoribosylformylglycinamidine cyclo-ligase: F1611_00830.
Step 6: Aminoimidazole ribotide <=> 5-Carboxyamino-1-(5-phospho-D-ribosyl)imidazole. Reaction R07404. No gene is listed for this step.
Step 7: 5-Carboxyamino-1-(5-phospho-D-ribosyl)imidazole <=> 1-(5-Phospho-D-ribosyl)-5-amino-4-imidazolecarboxylate (R07405, EC 5.4.99.18). Catalysed by 5-(carboxyamino)imidazole ribonucleotide mutase: purE (F1611_02775).
Step 8: 1-(5-Phospho-D-ribosyl)-5-amino-4-imidazolecarboxylate <=> 1-(5'-Phosphoribosyl)-5-amino-4-(N-succinocarboxamide)-imidazole. ATP + 1-(5-Phospho-D-ribosyl)-5-amino-4-imidazolecarboxylate + L-Aspartate <=> ADP + Orthophosphate + 1-(5'-Phosphoribosyl)-5-amino-4-(N-succinocarboxamide)-imidazole (R04591, EC 6.3.2.6). Catalysed by phosphoribosylaminoimidazole-succinocarboxamide synthase: F1611_09510.
Step 9: 1-(5'-Phosphoribosyl)-5-amino-4-(N-succinocarboxamide)-imidazole <=> 1-(5'-Phosphoribosyl)-5-amino-4-imidazolecarboxamide. 1-(5'-Phosphoribosyl)-5-amino-4-(N-succinocarboxamide)-imidazole <=> Fumarate + 1-(5'-Phosphoribosyl)-5-amino-4-imidazolecarboxamide (R04559, EC 4.3.2.2). Catalysed by adenylosuccinate lyase: purB (F1611_07895).
Step 10: 1-(5'-Phosphoribosyl)-5-amino-4-imidazolecarboxamide <=> 1-(5'-Phosphoribosyl)-5-formamido-4-imidazolecarboxamide. 10-Formyltetrahydrofolate + 1-(5'-Phosphoribosyl)-5-amino-4-imidazolecarboxamide <=> Tetrahydrofolate + 1-(5'-Phosphoribosyl)-5-formamido-4-imidazolecarboxamide (R04560, EC 2.1.2.3). Catalysed by phosphoribosylaminoimidazolecarboxamide formyltransferase / IMP cyclohydrolase: purH (F1611_06645).
Step 11: 1-(5'-Phosphoribosyl)-5-formamido-4-imidazolecarboxamide <=> IMP. IMP + H2O <=> 1-(5'-Phosphoribosyl)-5-formamido-4-imidazolecarboxamide (R01127, EC 3.5.4.10). Catalysed by phosphoribosylaminoimidazolecarboxamide formyltransferase / IMP cyclohydrolase: purH.

[KDO2-lipid A biosynthesis, Raetz pathway, LpxL-LpxM type (module M00060, partly present)]
Step 1: UDP-N-acetyl-alpha-D-glucosamine <=> UDP-3-O-(3-hydroxytetradecanoyl)-N-acetylglucosamine. (3R)-3-Hydroxytetradecanoyl-[acyl-carrier protein] + UDP-N-acetyl-alpha-D-glucosamine <=> Acyl-carrier protein + UDP-3-O-(3-hydroxytetradecanoyl)-N-acetylglucosamine (R04567, EC 2.3.1.129). Catalysed by UDP-N-acetylglucosamine acyltransferase: lpxA (F1611_13610).
Step 2: UDP-3-O-(3-hydroxytetradecanoyl)-N-acetylglucosamine <=> UDP-3-O-(3-hydroxytetradecanoyl)-D-glucosamine. UDP-3-O-(3-hydroxytetradecanoyl)-N-acetylglucosamine + H2O <=> UDP-3-O-(3-hydroxytetradecanoyl)-D-glucosamine + Acetate (R04587, EC 3.5.1.108). Catalysed by UDP-3-O-[3-hydroxymyristoyl] N-acetylglucosamine deacetylase / 3-hydroxyacyl-[acyl-carrier-protein] dehydratase: F1611_13615.
Step 3: UDP-3-O-(3-hydroxytetradecanoyl)-D-glucosamine <=> UDP-2,3-bis(3-hydroxytetradecanoyl)glucosamine. UDP-3-O-(3-hydroxytetradecanoyl)-D-glucosamine + (3R)-3-Hydroxytetradecanoyl-[acyl-carrier protein] <=> UDP-2,3-bis(3-hydroxytetradecanoyl)glucosamine + Acyl-carrier protein (R04550, EC 2.3.1.191). Catalysed by UDP-3-O-[3-hydroxymyristoyl] glucosamine N-acyltransferase: lpxD (F1611_13620).
Step 4: UDP-2,3-bis(3-hydroxytetradecanoyl)glucosamine <=> Lipid X. UDP-2,3-bis(3-hydroxytetradecanoyl)glucosamine + H2O <=> UMP + Lipid X (R04549, EC 3.6.1.54). Catalysed by UDP-2,3-diacylglucosamine hydrolase: F1611_14195.
Step 5: UDP-2,3-bis(3-hydroxytetradecanoyl)glucosamine + Lipid X <=> Lipid A disaccharide. UDP-2,3-bis(3-hydroxytetradecanoyl)glucosamine + Lipid X <=> UDP + Lipid A disaccharide (R04606, EC 2.4.1.182). Catalysed by lipid-A-disaccharide synthase: lpxB (F1611_02550).
Step 6: Lipid A disaccharide <=> 2,3,2'3'-Tetrakis(3-hydroxytetradecanoyl)-D-glucosaminyl-1,6-beta-D-glucosamine 1,4'-bisphosphate. ATP + Lipid A disaccharide <=> ADP + 2,3,2'3'-Tetrakis(3-hydroxytetradecanoyl)-D-glucosaminyl-1,6-beta-D-glucosamine 1,4'-bisphosphate (R04657, EC 2.7.1.130). Catalysed by tetraacyldisaccharide 4'-kinase: lpxK (F1611_12335).
Step 7: 2,3,2'3'-Tetrakis(3-hydroxytetradecanoyl)-D-glucosaminyl-1,6-beta-D-glucosamine 1,4'-bisphosphate <=> 3-Deoxy-D-manno-octulosonyl-lipid IV(A). 2,3,2'3'-Tetrakis(3-hydroxytetradecanoyl)-D-glucosaminyl-1,6-beta-D-glucosamine 1,4'-bisphosphate + CMP-3-deoxy-D-manno-octulosonate <=> 3-Deoxy-D-manno-octulosonyl-lipid IV(A) + CMP (R04658, EC 2.4.99.12). Catalysed by 3-deoxy-D-manno-octulosonic-acid transferase: F1611_14050.
Step 8: 3-Deoxy-D-manno-octulosonyl-lipid IV(A) <=> KDO2-lipid IVA. 3-Deoxy-D-manno-octulosonyl-lipid IV(A) + CMP-3-deoxy-D-manno-octulosonate <=> KDO2-lipid IVA + CMP (R05074, EC 2.4.99.13). Catalysed by 3-deoxy-D-manno-octulosonic-acid transferase: F1611_14050.
Step 9: KDO2-lipid IVA <=> Lauroyl-KDO2-lipid IV(A). Reaction R05146. No gene is listed for this step.
Step 10: Lauroyl-KDO2-lipid IV(A) <=> KDO2-lipid A. Reaction R05075. No gene is listed for this step.

[Menaquinone biosynthesis, chorismate (+ polyprenyl-PP) => menaquinol (module M00116, partly present)]
Step 1: Chorismate <=> Isochorismate (R01717, EC 5.4.4.2). Catalysed by isochorismate synthase: F1611_16735.
Step 2: Isochorismate <=> 2-Succinyl-5-enolpyruvyl-6-hydroxy-3-cyclohexene-1-carboxylate. Isochorismate + 2-Oxoglutarate <=> 2-Succinyl-5-enolpyruvyl-6-hydroxy-3-cyclohexene-1-carboxylate + CO2 (R08165, EC 2.2.1.9). Catalysed by 2-succinyl-5-enolpyruvyl-6-hydroxy-3-cyclohexene-1-carboxylate synthase: menD (F1611_16730).
Step 3: 2-Succinyl-5-enolpyruvyl-6-hydroxy-3-cyclohexene-1-carboxylate <=> (1R,6R)-6-Hydroxy-2-succinylcyclohexa-2,4-diene-1-carboxylate. Reaction R08166. No gene is listed for this step.
Step 4: (1R,6R)-6-Hydroxy-2-succinylcyclohexa-2,4-diene-1-carboxylate <=> 2-Succinylbenzoate. 2-Succinylbenzoate + H2O <=> (1R,6R)-6-Hydroxy-2-succinylcyclohexa-2,4-diene-1-carboxylate (R04031, EC 4.2.1.113). Catalysed by o-succinylbenzoate synthase: F1611_16705.
Step 5: 2-Succinylbenzoate <=> 2-Succinylbenzoyl-CoA. ATP + 2-Succinylbenzoate + CoA <=> AMP + Diphosphate + 2-Succinylbenzoyl-CoA (R04030, EC 6.2.1.26). Catalysed by o-succinylbenzoate---CoA ligase: F1611_16700.
Step 6: 2-Succinylbenzoyl-CoA <=> 1,4-Dihydroxy-2-naphthoyl-CoA. 2-Succinylbenzoyl-CoA <=> 1,4-Dihydroxy-2-naphthoyl-CoA + H2O (R07263, EC 4.1.3.36). Catalysed by naphthoate synthase: menB (F1611_16710).
Step 7: 1,4-Dihydroxy-2-naphthoyl-CoA <=> 1,4-Dihydroxy-2-naphthoate. 1,4-Dihydroxy-2-naphthoyl-CoA + H2O <=> 1,4-Dihydroxy-2-naphthoate + CoA (R07262, EC 3.1.2.28). Catalysed by 1,4-dihydroxy-2-naphthoyl-CoA hydrolase: F1611_04985.
Step 8: 1,4-Dihydroxy-2-naphthoate + all-trans-Polyprenyl diphosphate <=> Demethylmenaquinol. all-trans-Polyprenyl diphosphate + 1,4-Dihydroxy-2-naphthoate <=> Demethylmenaquinol + Diphosphate + CO2 (R10757, EC 2.5.1.74). Catalysed by 1,4-dihydroxy-2-naphthoate polyprenyltransferase: menA (F1611_09450).
Step 9: Demethylmenaquinol <=> Menaquinol. Demethylmenaquinol + S-Adenosyl-L-methionine <=> Menaquinol + S-Adenosyl-L-homocysteine (R09736, EC 2.1.1.163). Catalysed by demethylmenaquinone methyltransferase / 2-methoxy-6-polyprenyl-1,4-benzoquinol methylase: ubiE (F1611_02795).

[C5 isoprenoid biosynthesis, non-mevalonate pathway (module M00096, partly present)]
Step 1: D-Glyceraldehyde 3-phosphate + Pyruvate <=> 1-Deoxy-D-xylulose 5-phosphate. Pyruvate + D-Glyceraldehyde 3-phosphate <=> 1-Deoxy-D-xylulose 5-phosphate + CO2 (R05636, EC 2.2.1.7). Catalysed by 1-deoxy-D-xylulose-5-phosphate synthase: F1611_12185, F1611_16120.
Step 2: 1-Deoxy-D-xylulose 5-phosphate <=> 2-C-Methyl-D-erythritol 4-phosphate. 2-C-Methyl-D-erythritol 4-phosphate + NADP+ <=> 1-Deoxy-D-xylulose 5-phosphate + NADPH + H+ (R05688, EC 1.1.1.267). Catalysed by 1-deoxy-D-xylulose-5-phosphate reductoisomerase: F1611_10515.
Step 3: 2-C-Methyl-D-erythritol 4-phosphate <=> 4-(Cytidine 5'-diphospho)-2-C-methyl-D-erythritol. 2-C-Methyl-D-erythritol 4-phosphate + CTP <=> 4-(Cytidine 5'-diphospho)-2-C-methyl-D-erythritol + Diphosphate (R05633, EC 2.7.7.60). Catalysed by 2-C-methyl-D-erythritol 4-phosphate cytidylyltransferase: ispD (F1611_01275).
Step 4: 4-(Cytidine 5'-diphospho)-2-C-methyl-D-erythritol <=> 2-Phospho-4-(cytidine 5'-diphospho)-2-C-methyl-D-erythritol. 4-(Cytidine 5'-diphospho)-2-C-methyl-D-erythritol + ATP <=> 2-Phospho-4-(cytidine 5'-diphospho)-2-C-methyl-D-erythritol + ADP (R05634, EC 2.7.1.148). Catalysed by 4-diphosphocytidyl-2-C-methyl-D-erythritol kinase: F1611_04500.
Step 5: 2-Phospho-4-(cytidine 5'-diphospho)-2-C-methyl-D-erythritol <=> 2-C-Methyl-D-erythritol 2,4-cyclodiphosphate. 2-Phospho-4-(cytidine 5'-diphospho)-2-C-methyl-D-erythritol <=> 2-C-Methyl-D-erythritol 2,4-cyclodiphosphate + CMP (R05637, EC 4.6.1.12). Catalysed by 2-C-methyl-D-erythritol 2,4-cyclodiphosphate synthase: F1611_00550.
Step 6: 2-C-Methyl-D-erythritol 2,4-cyclodiphosphate <=> 1-Hydroxy-2-methyl-2-butenyl 4-diphosphate. 2-C-Methyl-D-erythritol 2,4-cyclodiphosphate + 2 Reduced ferredoxin <=> 1-Hydroxy-2-methyl-2-butenyl 4-diphosphate + H2O + 2 Oxidized ferredoxin (R08689, EC 1.17.7.1). Catalysed by (E)-4-hydroxy-3-methylbut-2-enyl-diphosphate synthase: ispG (F1611_13520). Alternatively: 1-Hydroxy-2-methyl-2-butenyl 4-diphosphate + H2O + Oxidized flavodoxin <=> 2-C-Methyl-D-erythritol 2,4-cyclodiphosphate + Reduced flavodoxin (R10859, EC 1.17.7.3). Catalysed by (E)-4-hydroxy-3-methylbut-2-enyl-diphosphate synthase: ispG.
Step 7: 1-Hydroxy-2-methyl-2-butenyl 4-diphosphate <=> Isopentenyl diphosphate. 1-Hydroxy-2-methyl-2-butenyl 4-diphosphate + 2 Reduced ferredoxin + 2 H+ <=> Isopentenyl diphosphate + 2 Oxidized ferredoxin + H2O (R05884, EC 1.17.7.4). Catalysed by 4-hydroxy-3-methylbut-2-en-1-yl diphosphate reductase: F1611_10360.
Step 8: Isopentenyl diphosphate <=> Dimethylallyl diphosphate. Reaction R01123. No gene is listed for this step.

[Reductive citrate cycle (Arnon-Buchanan cycle) (module M00173, partly present)]
Step 1: Acetyl-CoA <=> Pyruvate. Reaction R01196 (F1611_00025, F1611_00670, F1611_00030, F1611_00665, nifJ), as in the alternative to steps 1-3 of module M00307. Alternatively: Reaction R10866 (nifJ), as in the alternative to steps 1-3 of module M00307.
Step 2: Pyruvate <=> Phosphoenolpyruvate. Reaction R00206 (F1611_01375), as in step 2 of module M00169.
Step 3: Phosphoenolpyruvate <=> Oxaloacetate. Reaction R00345. No gene is listed for this step.
* Alternative to steps 2-3: Pyruvate <=> Oxaloacetate. ATP + Pyruvate + HCO3- <=> ADP + Orthophosphate + Oxaloacetate (R00344, EC 6.4.1.1). Catalysed by pyruvate carboxylase subunit B: F1611_11640.
Step 4: Oxaloacetate <=> (S)-Malate. (S)-Malate + NAD+ <=> Oxaloacetate + NADH + H+ (R00342, EC 1.1.1.37). Catalysed by malate dehydrogenase: mdh (F1611_00920).
Step 5: (S)-Malate <=> Fumarate. (S)-Malate <=> Fumarate + H2O (R01082, EC 4.2.1.2). Catalysed by fumarate hydratase, class I: F1611_08390.
Step 6: Fumarate <=> Succinate. Quinone + Succinate <=> Hydroquinone + Fumarate (R02164, EC 1.3.5.1). Catalysed by succinate dehydrogenase flavoprotein subunit: F1611_11840; succinate dehydrogenase iron-sulfur subunit: F1611_11845; succinate dehydrogenase cytochrome b subunit: F1611_11835.
Step 7: Succinate <=> Succinyl-CoA. Reaction R00405. No gene is listed for this step.
Step 8: Succinyl-CoA <=> 2-Oxoglutarate. 2 Reduced ferredoxin + Succinyl-CoA + CO2 + 2 H+ <=> 2 Oxidized ferredoxin + 2-Oxoglutarate + CoA (R01197, EC 1.2.7.11, 1.2.7.3). Catalysed by 2-oxoglutarate/2-oxoacid ferredoxin oxidoreductase subunit alpha: F1611_00025, F1611_00670; 2-oxoglutarate/2-oxoacid ferredoxin oxidoreductase subunit beta: F1611_00030, F1611_00665; 2-oxoglutarate ferredoxin oxidoreductase subunit delta: F1611_00675; 2-oxoglutarate ferredoxin oxidoreductase subunit gamma: F1611_00660.
Step 9: 2-Oxoglutarate <=> Isocitrate. Reaction R00267. No gene is listed for this step.
Step 10: Isocitrate <=> cis-Aconitate. Reaction R01900. No gene is listed for this step.
Step 11: cis-Aconitate <=> Citrate. Reaction R01325. No gene is listed for this step.
